Cardiolipin Biosynthesis CL(i-13:0/16:0/18:2(9Z,11Z)/24:0) (SMP0235449)

Organism: Homo sapiens
Category: Metabolite Pathway / Metabolic

Description:
Cardiolipin (CL) is an important component of the inner mitochondrial membrane where it constitutes about 20% of the total lipid composition. It is essential for the optimal function of numerous enzymes that are involved in mitochondrial energy metabolism (Wikipedia). Cardiolipin biosynthesis occurs mainly in the mitochondria, but there also exists an alternative synthesis route for CDP-diacylglycerol that takes place in the endoplasmic reticulum. This second route may supplement this pathway. All membrane-localized enzymes are coloured dark green in the image. First, dihydroxyacetone phosphate (or glycerone phosphate) from glycolysis is used by the cytosolic enzyme glycerol-3-phosphate dehydrogenase [NAD(+)] to synthesize sn-glycerol 3-phosphate. Second, the mitochondrial outer membrane enzyme glycerol-3-phosphate acyltransferase esterifies an acyl-group to the sn-1 position of sn-glycerol 3-phosphate to form 1-acyl-sn-glycerol 3-phosphate (lysophosphatidic acid or LPA). Third, the enzyme 1-acyl-sn-glycerol-3-phosphate acyltransferase converts LPA into phosphatidic acid (PA or 1,2-diacyl-sn-glycerol 3-phosphate) by esterifying an acyl-group to the sn-2 position of the glycerol backbone. PA is then transferred to the inner mitochondrial membrane to continue cardiolipin synthesis. Fourth, magnesium-dependent phosphatidate cytidylyltransferase catalyzes the conversion of PA into CDP-diacylglycerol. Fifth, CDP-diacylglycerol--glycerol-3-phosphate 3-phosphatidyltransferase synthesizes phosphatidylglycerophosphate (PGP). Sixth, phosphatidylglycerophosphatase and protein-tyrosine phosphatase dephosphorylates PGP to form phosphatidylglycerol (PG). Last, cardiolipin synthase catalyzes the synthesis of cardiolipin by transferring a phosphatidyl group from a second CDP-diacylglycerol to PG. It requires a divalent metal cation cofactor.

Reactions among these elements:
1. Dihydroxyacetone phosphate + NADH => Glycerol 3-phosphate + NAD; catalyst: Glycerol-3-phosphate dehydrogenase [NAD(+)], cytoplasmic (GPD1)
2. Isotridecanoyl-CoA + Glycerol 3-phosphate => Coenzyme A + LysoPA(i-13:0/0:0); catalyst: Glycerol-3-phosphate acyltransferase (GPAM)

Proteins:
Glycerol-3-phosphate dehydrogenase [NAD(+)], cytoplasmic (GPD1, P21695); 1-Acyl-sn-glycerol-3-phosphate acyltransferase epsilon (AGPAT5, Q9NUQ2); Phosphatidate cytidylyltransferase 2 (CDS2, O95674); CDP-diacylglycerol--glycerol-3-phosphate 3-phosphatidyltransferase, mitochondrial (PGS1, Q32NB8); Phosphatidylglycerophosphatase and protein-tyrosine phosphatase 1 (PTPMT1, Q8WUK0); Cardiolipin synthase (CRLS1, Q9UJA2); Glycerol-3-phosphate acyltransferase

Genes in the diagram:
GPAM

Metabolites:
Coenzyme A; Cytidine monophosphate; Cytidine triphosphate; Dihydroxyacetone phosphate; Glycerol 3-phosphate; Hydrogen Ion; Isotridecanoyl-CoA; LysoPA(i-13:0/0:0); NAD; NADH; PG(16:0/16:0); Phosphate; Pyrophosphate; Water

References:
PMID 16678169, PMID 21173190, PMID 22409430, PMID 16460752, PMID 24549054, PMID 7772607, PMID 14702039, PMID 17974005